A KEGG organism pathway
Organism: Chryseobacterium sp. POL2 (Prokaryotes > Bacteria > Bacteroidota > Chryseobacterium)
The steps and any description are KEGG's general ones. This genome's genes are matched to them by orthology.
Only part of this genome's gene assignments is listed here.

Reaction sequence 1 (genes listed for only part of it):
1) alpha-D-Glucose => alpha-D-Glucose 6-phosphate. Reaction R01786 or R02189 or R09085.
2) alpha-D-Glucose 6-phosphate <=> D-Fructose 6-phosphate (R13199, EC 5.3.1.9). Catalysed by glucose-6-phosphate isomerase: pgi (G6R40_10950).
3) D-Fructose 6-phosphate => D-Fructose 1,6-bisphosphate. ATP + D-Fructose 6-phosphate <=> ADP + D-Fructose 1,6-bisphosphate (R00756, EC 2.7.1.11). Catalysed by 6-phosphofructokinase 1: pfkA (G6R40_03815).
4) D-Fructose 1,6-bisphosphate <=> Glycerone phosphate + D-Glyceraldehyde 3-phosphate (R01068, EC 4.1.2.13). Catalysed by fructose-bisphosphate aldolase, class II: fbaA (G6R40_10110).
5) Glycerone phosphate <=> D-Glyceraldehyde 3-phosphate. D-Glyceraldehyde 3-phosphate <=> Glycerone phosphate (R01015, EC 5.3.1.1). Catalysed by triosephosphate isomerase (TIM): G6R40_14265.
6) D-Glyceraldehyde 3-phosphate <=> 3-Phospho-D-glyceroyl phosphate. D-Glyceraldehyde 3-phosphate + Orthophosphate + NAD+ <=> 3-Phospho-D-glyceroyl phosphate + NADH + H+ (R01061, EC 1.2.1.12). Catalysed by glyceraldehyde 3-phosphate dehydrogenase (phosphorylating): gap (G6R40_03820).
7) 3-Phospho-D-glyceroyl phosphate <=> 3-Phospho-D-glycerate. Reaction R01512.
8) 3-Phospho-D-glycerate <=> 2-Phospho-D-glycerate. Reaction R01518.
9) 2-Phospho-D-glycerate <=> Phosphoenolpyruvate. 2-Phospho-D-glycerate <=> Phosphoenolpyruvate + H2O (R00658, EC 4.2.1.11). Catalysed by enolase 1/2/3: eno (G6R40_11235).
10) Phosphoenolpyruvate => Pyruvate. ATP + Pyruvate <=> ADP + Phosphoenolpyruvate (R00200, EC 2.7.1.40). Catalysed by pyruvate kinase: pyk (G6R40_06980).

Reaction sequence 2 (genes listed for only part of it):
1) Oxaloacetate => Phosphoenolpyruvate. ATP + Oxaloacetate <=> ADP + Phosphoenolpyruvate + CO2 (R00341, EC 4.1.1.49). Catalysed by phosphoenolpyruvate carboxykinase (ATP): pckA (G6R40_11210).
2) Phosphoenolpyruvate <=> 2-Phospho-D-glycerate. Reaction R00658 (eno), as in step 9 of reaction sequence 1.
3) 2-Phospho-D-glycerate <=> 3-Phospho-D-glycerate. Reaction R01518.
4) 3-Phospho-D-glycerate <=> 3-Phospho-D-glyceroyl phosphate. Reaction R01512.
5) 3-Phospho-D-glyceroyl phosphate <=> D-Glyceraldehyde 3-phosphate. Reaction R01061 (gap), as in step 6 of reaction sequence 1.
6) D-Glyceraldehyde 3-phosphate <=> Glycerone phosphate. Reaction R01015 (G6R40_14265), as in step 5 of reaction sequence 1.
7) Glycerone phosphate + D-Glyceraldehyde 3-phosphate <=> D-Fructose 1,6-bisphosphate. Reaction R01068 (fbaA), as in step 4 of reaction sequence 1.
8) D-Fructose 1,6-bisphosphate => D-Fructose 6-phosphate. D-Fructose 1,6-bisphosphate + H2O <=> D-Fructose 6-phosphate + Orthophosphate (R00762, EC 3.1.3.11). Catalysed by fructose-1,6-bisphosphatase I: fbp (G6R40_06475).

Further reactions:
* Pyruvate + Thiamin diphosphate => 2-(alpha-Hydroxyethyl)thiamine diphosphate. Pyruvate + Thiamin diphosphate <=> 2-(alpha-Hydroxyethyl)thiamine diphosphate + CO2 (R00014, EC 1.2.4.1). Catalysed by pyruvate dehydrogenase E1 component subunit alpha: pdhA (G6R40_01270).
* 2-(alpha-Hydroxyethyl)thiamine diphosphate + Enzyme N6-(lipoyl)lysine <=> [Dihydrolipoyllysine-residue acetyltransferase] S-acetyldihydrolipoyllysine + Thiamin diphosphate (R03270, EC 1.2.4.1). Catalysed by pyruvate dehydrogenase E1 component subunit alpha: pdhA.
* Enzyme N6-(dihydrolipoyl)lysine <=> Enzyme N6-(lipoyl)lysine. Enzyme N6-(dihydrolipoyl)lysine + NAD+ <=> Enzyme N6-(lipoyl)lysine + NADH + H+ (R07618, EC 1.8.1.4). Catalysed by dihydrolipoyl dehydrogenase: lpdA (G6R40_00940), lpdA (G6R40_01615).
* alpha-D-Glucose 6-phosphate <=> beta-D-Glucose 6-phosphate (R02739, EC 5.3.1.9). Catalysed by glucose-6-phosphate isomerase: pgi.
* alpha-D-Glucose 6-phosphate <=> beta-D-Fructose 6-phosphate (R02740, EC 5.3.1.9). Catalysed by glucose-6-phosphate isomerase: pgi.
* Acetate => Acetyl-CoA. ATP + Acetate + CoA <=> AMP + Diphosphate + Acetyl-CoA (R00235, EC 6.2.1.1). Catalysed by acetyl-CoA synthetase: acs (G6R40_05100).
* Acetaldehyde <=> Acetate. Acetaldehyde + NADP+ + H2O <=> Acetate + NADPH + H+ (R00711, EC 1.2.1.-). Catalysed by aldehyde dehydrogenase: G6R40_06750.

This pathway is Glycolysis / Gluconeogenesis - Chryseobacterium sp. POL2.
KEGG pathway chrp00010
Class: Metabolism > Carbohydrate metabolism

Glycolysis is the process of converting glucose into pyruvate and generating small amounts of ATP (energy) and NADH (reducing power). It is a central pathway that produces important precursor metabolites: six-carbon compounds of glucose-6P and fructose-6P and three-carbon compounds of glycerone-P, glyceraldehyde-3P, glycerate-3P, phosphoenolpyruvate, and pyruvate. Acetyl-CoA, another important precursor metabolite, is produced by oxidative decarboxylation of pyruvate. When the enzyme genes of this pathway are examined in completely sequenced genomes, the reaction steps of three-carbon compounds from glycerone-P to pyruvate form a conserved core module, which is found in almost all organisms and which sometimes contains operon structures in bacterial genomes. Gluconeogenesis is a synthesis pathway of glucose from noncarbohydrate precursors. It is essentially a reversal of glycolysis with minor variations of alternative paths.

Modules complete in this genome:
* Glycolysis, core module involving three-carbon compounds (M00002)
* Gluconeogenesis, oxaloacetate => fructose-6P (M00003)
* Glycolysis (Embden-Meyerhof pathway), glucose => pyruvate (M00001)
